One subsystem of AGORA2 Intestinimonas nov ERR171285, a genome-scale metabolic model of Intestinimonas nov ERR171285, version 2.01: 19 reactions and 21 genes.
Reactions are grouped by the subsystem they have in other AGORA2 strains.

1. alcohol dehydrogenase (ethanol), EC 1.1.1.1, 1.1.1.71
   Ethanol + Nicotinamide adenine dinucleotide ⇌ Acetaldehyde + proton + Nicotinamide adenine dinucleotide - reduced  (cytoplasm)
   Genes: ERR171285.contigs.RAST.CDS.354 or ERR171285.contigs.RAST.CDS.2887 or ERR171285.contigs.RAST.CDS.981

2. Enolase, EC 4.2.1.11
   D-Glycerate 2-phosphate ⇌ Water + Phosphoenolpyruvate  (cytoplasm)
   Genes: ERR171285.contigs.RAST.CDS.2152

3. Pyruvate Kinase, EC 2.7.1.40
   ADP + proton + Phosphoenolpyruvate → ATP + Pyruvate  (cytoplasm)
   Genes: ERR171285.contigs.RAST.CDS.3214

4. Pyruvate,phosphate dikinase., EC 2.7.9.1
   ATP + hydrogenphosphate + Pyruvate → AMP + proton + Phosphoenolpyruvate + Diphosphate  (cytoplasm)
   Genes: ERR171285.contigs.RAST.CDS.1902

5. alpha-D-Glucose 6-phosphate ketol-isomerase, EC 5.3.1.9
   D-Glucose 6-phosphate ⇌ beta-D-glucose 6-phosphate  (cytoplasm)
   Genes: ERR171285.contigs.RAST.CDS.3151

6. beta-D-Glucose 6-phosphate ketol-isomerase, EC 5.3.1.9
   beta-D-glucose 6-phosphate ⇌ D-Fructose 6-phosphate  (cytoplasm)
   Genes: ERR171285.contigs.RAST.CDS.3151

7. Phosphofructokinase, EC 2.7.1.11
   ATP + D-Fructose 6-phosphate → ADP + D-Fructose 1,6-bisphosphate + proton  (cytoplasm)
   Genes: ERR171285.contigs.RAST.CDS.1201 or ERR171285.contigs.RAST.CDS.1202

8. Fructose-Bisphosphate Aldolase, EC 4.1.2.13
   D-Fructose 1,6-bisphosphate ⇌ Dihydroxyacetone phosphate + Glyceraldehyde 3-phosphate  (cytoplasm)
   Genes: ERR171285.contigs.RAST.CDS.1200 or ERR171285.contigs.RAST.CDS.236

9. Triose-Phosphate Isomerase, EC 5.3.1.1
   Dihydroxyacetone phosphate ⇌ Glyceraldehyde 3-phosphate  (cytoplasm)
   Genes: ERR171285.contigs.RAST.CDS.2154

10. Glyceraldehyde-3-Phosphate Dehydrogenase, EC 1.2.1.12, 1.2.1.59
   Glyceraldehyde 3-phosphate + Nicotinamide adenine dinucleotide + hydrogenphosphate ⇌ 3-Phospho-D-glyceroyl phosphate + proton + Nicotinamide adenine dinucleotide - reduced  (cytoplasm)
   Genes: ERR171285.contigs.RAST.CDS.431

11. Phosphoglycerate Kinase, EC 2.7.2.3
   3-Phospho-D-glycerate + ATP ⇌ 3-Phospho-D-glyceroyl phosphate + ADP  (cytoplasm)
   Genes: ERR171285.contigs.RAST.CDS.2155

12. Fructose-Bisphosphatase, EC 3.1.3.11
   D-Fructose 1,6-bisphosphate + Water → D-Fructose 6-phosphate + hydrogenphosphate  (cytoplasm)
   Genes: ERR171285.contigs.RAST.CDS.2271

13. Glucose-6-Phosphate Isomerase, EC 5.3.1.9
   D-Glucose 6-phosphate ⇌ D-Fructose 6-phosphate  (cytoplasm)
   Genes: ERR171285.contigs.RAST.CDS.3151

14. aldose 1-epimerase (glucose), reversible, EC 5.1.3.3
   beta D-glucose ⇌ D-glucose  (cytoplasm)
   Genes: ERR171285.contigs.RAST.CDS.1692

15. glucose-1-phosphate adenylyltransferase, EC 2.7.7.27
   ATP + D-Glucose 1-phosphate + proton → ADP alpha-D-glucoside(2-) + Diphosphate  (cytoplasm)
   Genes: ERR171285.contigs.RAST.CDS.2212 and ERR171285.contigs.RAST.CDS.2211

16. pyruvate dehydrogenase (dihydrolipoamide dehydrogenase), EC 1.8.1.4
   dihydrolipoamide + Nicotinamide adenine dinucleotide → proton + lipoamide + Nicotinamide adenine dinucleotide - reduced  (cytoplasm)
   Genes: ERR171285.contigs.RAST.CDS.1384

17. Phosphoenolpyruvate Carboxykinase (GTP), EC 4.1.1.32
   GTP + Oxaloacetate → Carbon dioxide + GDP + Phosphoenolpyruvate  (cytoplasm)
   Genes: ERR171285.contigs.RAST.CDS.522

18. Phosphofructokinase, EC 2.7.1.11
   ATP + D-Tagatose 6-phosphate → ADP + proton + D-Tagatose 1,6-biphosphate  (cytoplasm)
   Genes: ERR171285.contigs.RAST.CDS.1202 or ERR171285.contigs.RAST.CDS.1201

19. Phosphoglycerate Mutase, EC 5.4.2.1, 5.4.2.11, 5.4.2.12
   D-Glycerate 2-phosphate ⇌ 3-Phospho-D-glycerate  (cytoplasm)
   Genes: ERR171285.contigs.RAST.CDS.2153

Genes: ERR171285.contigs.RAST.CDS.354, ERR171285.contigs.RAST.CDS.2887, ERR171285.contigs.RAST.CDS.981, ERR171285.contigs.RAST.CDS.2152, ERR171285.contigs.RAST.CDS.1200, ERR171285.contigs.RAST.CDS.236, ERR171285.contigs.RAST.CDS.2271, ERR171285.contigs.RAST.CDS.3151, ERR171285.contigs.RAST.CDS.1692, ERR171285.contigs.RAST.CDS.431, ERR171285.contigs.RAST.CDS.2212, ERR171285.contigs.RAST.CDS.2211, ERR171285.contigs.RAST.CDS.1384, ERR171285.contigs.RAST.CDS.522, ERR171285.contigs.RAST.CDS.1201, ERR171285.contigs.RAST.CDS.1202, ERR171285.contigs.RAST.CDS.2155, ERR171285.contigs.RAST.CDS.2153, ERR171285.contigs.RAST.CDS.1902, ERR171285.contigs.RAST.CDS.3214, ERR171285.contigs.RAST.CDS.2154

Subsystem: Glycolysis/gluconeogenesis